Tyrosine metabolism in Yarrowia lipolytica
Subsystem of Genome-scale model of Yarrowia lipolytica W29 (yhong075-sketch/iyali26_gem), a genome-scale metabolic model of Yarrowia lipolytica. It holds 7 reactions and 10 genes.

- H2O + oxygen + Dopamine → ammonium + hydrogen peroxide + 3,4-Dihydroxyphenylacetaldehyde + H+_p+1 in the cytoplasm. 4-(2-Aminoethyl)-1,2-benzenediol:oxygen oxidoreductase(deaminating)(flavin-containing) (EC 1.4.3.-), encoded by YALI1_C25512g or YALI1_C31510g.
- H2O + NAD + 3,4-Dihydroxyphenylacetaldehyde → H+_p+1 + NADH + 3,4-Dihydroxyphenylacetate in the cytoplasm. 3,4-Dihydroxyphenylacetaldehyde:NAD+ oxidoreductase (EC 1.2.1.3, 1.2.1.5, 1.2.1.29, 1.2.1.39), encoded by YALI1_D10197g or YALI1_F06858g.
- S-adenosyl-L-methionine + 3,4-Dihydroxyphenylacetate → S-adenosyl-L-homocysteine + Homovanillate + H+_p+1 in the cytoplasm. S-Adenosyl-L-methionine:catechol O-methyltransferase (EC 2.1.1.6), encoded by YALI1_B04589g.
- S-adenosyl-L-methionine + 3,4-dihydroxyphenylethyleneglycol → S-adenosyl-L-homocysteine + 3-methoxy-4-hydroxyphenylethyleneglycol in the cytoplasm. S-Adenosyl-L-methionine:catechol O-methyltransferase (EC 2.1.1.6), encoded by YALI1_B04589g.
- NAD + 3,4-dihydroxyphenylethyleneglycol → H+_p+1 + NADH + 3,4-dihydroxymandelaldehyde in the cytoplasm. 3,4-dihydroxyphenylethyleneglycol:NAD+ oxidoreductase (EC 1.1.1.1, 1.1.1.284), encoded by COBRAProtein119 or YALI1_A16292g or YALI1_D33961g or COBRAProtein123 or YALI1_F13170g.
- H2O + NAD + 3,4-dihydroxymandelaldehyde → H+_p+1 + NADH + 3,4-dihydroxymandelate in the cytoplasm. 3,4-Dihydroxymandelaldehyde:NAD+ oxidoreductase (EC 1.2.1.3, 1.2.1.5), encoded by YALI1_D10197g or YALI1_F06858g.
- S-adenosyl-L-methionine + 3,4-dihydroxymandelate → S-adenosyl-L-homocysteine + 3-methoxy-4-hydroxymandelate in the cytoplasm. S-Adenosyl-L-methionine:catechol O-methyltransferase (EC 2.1.1.6), encoded by YALI1_B04589g.